# Degradation of aromatic compounds - Corynebacterium gottingense
KEGG pathway cgoi01220
Organism: Corynebacterium gottingense (Prokaryotes > Bacteria > Actinomycetota > Corynebacterium)
Derived from the reference map by orthology, which does not show that the pathway is active here.
Only part of this genome's gene assignments is listed here.
Class: Pathway map

[Reactions]
- 2-Oxo-2,3-dihydrofuran-5-acetate => 3-Oxoadipate. 2-Oxo-2,3-dihydrofuran-5-acetate + H2O <=> 3-Oxoadipate (R02991, EC 3.1.1.24). Catalysed by 3-oxoadipate enol-lactonase: catD1 (CGOTT_09190), catD2 (CGOTT_10840).
- 1-Hydroxymethylnaphthalene => 1-Naphthaldehyde. 1-Hydroxymethylnaphthalene + NAD+ <=> 1-Naphthaldehyde + NADH + H+ (R06917, EC 1.1.1.1). Catalysed by alcohol dehydrogenase, propanol-preferring: adh (CGOTT_10410).
- (2-Naphthyl)methanol => 2-Naphthaldehyde. (2-Naphthyl)methanol + NAD+ <=> 2-Naphthaldehyde + NADH + H+ (R06927, EC 1.1.1.1). Catalysed by alcohol dehydrogenase, propanol-preferring: adh.
